One subsystem of SRR9275333.asm1 (Gibbons-Lab/2021_microbiome_course_data), a genome-scale metabolic model of an organism or community that the file does not name: 6 reactions and 3 genes.
The model file names no subsystems; reactions are grouped by the subsystem or pathway that their identifiers have in BiGG, VMH, KEGG or MetaCyc, so a group may be only a fragment of its pathway.

reaction | equation | compartment | EC | gene rule | PMID
Allantoinase | Allantoin + H2O -> Allantoate + H+ | cytosol | 3.5.2.5 | - | -
Carboxylic acid dissociation | CO2 + H2O <-> Carbonic acid | cytosol | - | k141_69_230 | -
Nitrite Reductase (Ubiquinole-8, periplasm) | 2 H+ [periplasm] + Nitrite [periplasm] + 3 Ubiquinol-8 [cytosol] -> 2 H2O [periplasm] + Ammonium [periplasm] + 3 Ubiquinone-8 [cytosol] | several | - | - | -
Ureidoglycolate hydrolase | H2O + 2 H+ + (-)-Ureidoglycolate -> CO2 + Glyoxylate + 2 Ammonium | cytosol | 3.5.1.116, 3.5.3.19 | - | -
Glutamate dehydrogenase (NAD) | L-Glutamate + H2O + Nicotinamide adenine dinucleotide <-> 2-Oxoglutarate + 2 H+ + Nicotinamide adenine dinucleotide - reduced + Ammonia | cytosol | 1.4.1.2, 1.4.1.3, 1.4.1.4 | k141_69_243 | -
L-glutamate ferredoxin oxidoreductase | 2-Oxoglutarate + 2 Reduced ferredoxin + L-Glutamine + 2 H+ -> 2 Oxidized ferredoxin + 2 L-Glutamate | cytosol | 1.4.7.1 | k141_81_11 | -

Subsystem: Nitrogen metabolism